Pathway: Fatty acid metabolism - Pseudolactococcus piscium
KEGG pathway lpk01212
Organism: Pseudolactococcus piscium (Prokaryotes > Bacteria > Bacilli > Pseudolactococcus)
Derived from the reference map by orthology, which does not show that the pathway is active here.
Class: Pathway map

[Fatty acid biosynthesis, elongation (module M00083, complete in this genome)]
1. Acetyl-[acyl-carrier protein] + Malonyl-[acyl-carrier protein] => Acetoacetyl-[acp]. Acetyl-[acyl-carrier protein] + Malonyl-[acyl-carrier protein] <=> Acetoacetyl-[acp] + CO2 + Acyl-carrier protein (R04355, EC 2.3.1.179). Catalysed by 3-oxoacyl-[acyl-carrier-protein] synthase II: fabF (LACPI_0834).
2. Acetoacetyl-[acp] => (3R)-3-Hydroxybutanoyl-[acyl-carrier protein]. (3R)-3-Hydroxybutanoyl-[acyl-carrier protein] + NADP+ <=> Acetoacetyl-[acp] + NADPH + H+ (R04533, EC 1.1.1.100). Catalysed by 3-oxoacyl-[acyl-carrier protein] reductase: fabG1 (LACPI_0833), LACPI_2065.
3. (3R)-3-Hydroxybutanoyl-[acyl-carrier protein] => But-2-enoyl-[acyl-carrier protein]. (3R)-3-Hydroxybutanoyl-[acyl-carrier protein] <=> But-2-enoyl-[acyl-carrier protein] + H2O (R04428, EC 4.2.1.59). Catalysed by 3-hydroxyacyl-[acyl-carrier-protein] dehydratase: fabZ (LACPI_0836).
4. But-2-enoyl-[acyl-carrier protein] => Butyryl-[acp]. Butyryl-[acp] + NAD+ <=> But-2-enoyl-[acyl-carrier protein] + NADH + H+ (R04429, EC 1.3.1.9). Catalysed by enoyl-[acyl-carrier protein] reductase II: LACPI_0831.
5. Butyryl-[acp] + Malonyl-[acyl-carrier protein] => 3-Oxohexanoyl-[acp]. Butyryl-[acp] + Malonyl-[acyl-carrier protein] <=> 3-Oxohexanoyl-[acp] + CO2 + Acyl-carrier protein (R04952, EC 2.3.1.179). Catalysed by 3-oxoacyl-[acyl-carrier-protein] synthase II: fabF.
6. 3-Oxohexanoyl-[acp] => (3R)-3-Hydroxyhexanoyl-[acyl-carrier protein]. (3R)-3-Hydroxyhexanoyl-[acyl-carrier protein] + NADP+ <=> 3-Oxohexanoyl-[acp] + NADPH + H+ (R04953, EC 1.1.1.100). Catalysed by 3-oxoacyl-[acyl-carrier protein] reductase: fabG1, LACPI_2065.
7. (3R)-3-Hydroxyhexanoyl-[acyl-carrier protein] => trans-Hex-2-enoyl-[acp]. (3R)-3-Hydroxyhexanoyl-[acyl-carrier protein] <=> trans-Hex-2-enoyl-[acp] + H2O (R04954, EC 4.2.1.59). Catalysed by 3-hydroxyacyl-[acyl-carrier-protein] dehydratase: fabZ.
8. trans-Hex-2-enoyl-[acp] => Hexanoyl-[acp]. Hexanoyl-[acp] + NAD+ <=> trans-Hex-2-enoyl-[acp] + NADH + H+ (R04955, EC 1.3.1.9). Catalysed by enoyl-[acyl-carrier protein] reductase II: LACPI_0831.
9. Hexanoyl-[acp] + Malonyl-[acyl-carrier protein] => 3-Oxooctanoyl-[acp]. Hexanoyl-[acp] + Malonyl-[acyl-carrier protein] <=> 3-Oxooctanoyl-[acp] + CO2 + Acyl-carrier protein (R04957, EC 2.3.1.179). Catalysed by 3-oxoacyl-[acyl-carrier-protein] synthase II: fabF.
10. 3-Oxooctanoyl-[acp] => (3R)-3-Hydroxyoctanoyl-[acyl-carrier protein]. (3R)-3-Hydroxyoctanoyl-[acyl-carrier protein] + NADP+ <=> 3-Oxooctanoyl-[acp] + NADPH + H+ (R04536, EC 1.1.1.100). Catalysed by 3-oxoacyl-[acyl-carrier protein] reductase: fabG1, LACPI_2065.
11. (3R)-3-Hydroxyoctanoyl-[acyl-carrier protein] => trans-Oct-2-enoyl-[acp]. (3R)-3-Hydroxyoctanoyl-[acyl-carrier protein] <=> trans-Oct-2-enoyl-[acp] + H2O (R04537, EC 4.2.1.59). Catalysed by 3-hydroxyacyl-[acyl-carrier-protein] dehydratase: fabZ.
12. trans-Oct-2-enoyl-[acp] => Octanoyl-[acp]. Octanoyl-[acp] + NAD+ <=> trans-Oct-2-enoyl-[acp] + NADH + H+ (R04958, EC 1.3.1.9). Catalysed by enoyl-[acyl-carrier protein] reductase II: LACPI_0831.
13. Octanoyl-[acp] + Malonyl-[acyl-carrier protein] => 3-Oxodecanoyl-[acp]. Octanoyl-[acp] + Malonyl-[acyl-carrier protein] <=> 3-Oxodecanoyl-[acp] + CO2 + Acyl-carrier protein (R04960, EC 2.3.1.179). Catalysed by 3-oxoacyl-[acyl-carrier-protein] synthase II: fabF.
14. 3-Oxodecanoyl-[acp] => (3R)-3-Hydroxydecanoyl-[acyl-carrier protein]. (3R)-3-Hydroxydecanoyl-[acyl-carrier protein] + NADP+ <=> 3-Oxodecanoyl-[acp] + NADPH (R04534, EC 1.1.1.100). Catalysed by 3-oxoacyl-[acyl-carrier protein] reductase: fabG1, LACPI_2065.
15. (3R)-3-Hydroxydecanoyl-[acyl-carrier protein] => trans-Dec-2-enoyl-[acp]. (3R)-3-Hydroxydecanoyl-[acyl-carrier protein] <=> trans-Dec-2-enoyl-[acp] + H2O (R04535, EC 4.2.1.59). Catalysed by 3-hydroxyacyl-[acyl-carrier-protein] dehydratase: fabZ.
16. trans-Dec-2-enoyl-[acp] => Decanoyl-[acp]. Decanoyl-[acp] + NAD+ <=> trans-Dec-2-enoyl-[acp] + NADH + H+ (R04961, EC 1.3.1.9). Catalysed by enoyl-[acyl-carrier protein] reductase II: LACPI_0831.
17. Decanoyl-[acp] + Malonyl-[acyl-carrier protein] => 3-Oxododecanoyl-[acp]. Decanoyl-[acp] + Malonyl-[acyl-carrier protein] <=> 3-Oxododecanoyl-[acp] + CO2 + Acyl-carrier protein (R04963, EC 2.3.1.179). Catalysed by 3-oxoacyl-[acyl-carrier-protein] synthase II: fabF.
18. 3-Oxododecanoyl-[acp] => (3R)-3-Hydroxydodecanoyl-[acyl-carrier protein]. (3R)-3-Hydroxydodecanoyl-[acyl-carrier protein] + NADP+ <=> 3-Oxododecanoyl-[acp] + NADPH + H+ (R04964, EC 1.1.1.100). Catalysed by 3-oxoacyl-[acyl-carrier protein] reductase: fabG1, LACPI_2065.
19. (3R)-3-Hydroxydodecanoyl-[acyl-carrier protein] => trans-Dodec-2-enoyl-[acp]. (3R)-3-Hydroxydodecanoyl-[acyl-carrier protein] <=> trans-Dodec-2-enoyl-[acp] + H2O (R04965, EC 4.2.1.59). Catalysed by 3-hydroxyacyl-[acyl-carrier-protein] dehydratase: fabZ.
20. trans-Dodec-2-enoyl-[acp] => Dodecanoyl-[acyl-carrier protein]. Dodecanoyl-[acyl-carrier protein] + NAD+ <=> trans-Dodec-2-enoyl-[acp] + NADH + H+ (R04724, EC 1.3.1.9). Catalysed by enoyl-[acyl-carrier protein] reductase II: LACPI_0831.
21. Dodecanoyl-[acyl-carrier protein] + Malonyl-[acyl-carrier protein] => 3-Oxotetradecanoyl-[acp]. Dodecanoyl-[acyl-carrier protein] + Malonyl-[acyl-carrier protein] <=> 3-Oxotetradecanoyl-[acp] + CO2 + Acyl-carrier protein (R04726, EC 2.3.1.179). Catalysed by 3-oxoacyl-[acyl-carrier-protein] synthase II: fabF.
22. 3-Oxotetradecanoyl-[acp] => (3R)-3-Hydroxytetradecanoyl-[acyl-carrier protein]. (3R)-3-Hydroxytetradecanoyl-[acyl-carrier protein] + NADP+ <=> 3-Oxotetradecanoyl-[acp] + NADPH + H+ (R04566, EC 1.1.1.100). Catalysed by 3-oxoacyl-[acyl-carrier protein] reductase: fabG1, LACPI_2065.
23. (3R)-3-Hydroxytetradecanoyl-[acyl-carrier protein] => trans-Tetradec-2-enoyl-[acp]. (3R)-3-Hydroxytetradecanoyl-[acyl-carrier protein] <=> trans-Tetradec-2-enoyl-[acp] + H2O (R04568, EC 4.2.1.59). Catalysed by 3-hydroxyacyl-[acyl-carrier-protein] dehydratase: fabZ.
24. trans-Tetradec-2-enoyl-[acp] => Tetradecanoyl-[acp]. Tetradecanoyl-[acp] + NAD+ <=> trans-Tetradec-2-enoyl-[acp] + NADH + H+ (R04966, EC 1.3.1.9). Catalysed by enoyl-[acyl-carrier protein] reductase II: LACPI_0831.
25. Tetradecanoyl-[acp] + Malonyl-[acyl-carrier protein] => 3-Oxohexadecanoyl-[acp]. Tetradecanoyl-[acp] + Malonyl-[acyl-carrier protein] <=> 3-Oxohexadecanoyl-[acp] + CO2 + Acyl-carrier protein (R04968, EC 2.3.1.179). Catalysed by 3-oxoacyl-[acyl-carrier-protein] synthase II: fabF.
26. 3-Oxohexadecanoyl-[acp] => (3R)-3-Hydroxypalmitoyl-[acyl-carrier protein]. (3R)-3-Hydroxypalmitoyl-[acyl-carrier protein] + NADP+ <=> 3-Oxohexadecanoyl-[acp] + NADPH + H+ (R04543, EC 1.1.1.100). Catalysed by 3-oxoacyl-[acyl-carrier protein] reductase: fabG1, LACPI_2065.
27. (3R)-3-Hydroxypalmitoyl-[acyl-carrier protein] => trans-Hexadec-2-enoyl-[acp]. (3R)-3-Hydroxypalmitoyl-[acyl-carrier protein] <=> trans-Hexadec-2-enoyl-[acp] + H2O (R04544, EC 4.2.1.59). Catalysed by 3-hydroxyacyl-[acyl-carrier-protein] dehydratase: fabZ.
28. trans-Hexadec-2-enoyl-[acp] => Hexadecanoyl-[acp]. Hexadecanoyl-[acp] + NAD+ <=> trans-Hexadec-2-enoyl-[acp] + NADH + H+ (R04969, EC 1.3.1.9). Catalysed by enoyl-[acyl-carrier protein] reductase II: LACPI_0831.

[Fatty acid biosynthesis, initiation (module M00082, complete in this genome)]
1. Acetyl-CoA => Malonyl-CoA. ATP + Acetyl-CoA + HCO3- <=> ADP + Orthophosphate + Malonyl-CoA (R00742, EC 6.4.1.2). Catalysed by acetyl-CoA carboxylase, biotin carboxylase subunit: accC (LACPI_0837); acetyl-CoA carboxylase carboxyl transferase subunit alpha: accA (LACPI_0839); acetyl-CoA carboxylase carboxyl transferase subunit beta: accD (LACPI_0838); acetyl-CoA carboxylase biotin carboxyl carrier protein: accB (LACPI_0835).
2. Malonyl-CoA => Malonyl-[acyl-carrier protein]. Malonyl-CoA + Acyl-carrier protein <=> CoA + Malonyl-[acyl-carrier protein] (R01626, EC 2.3.1.39). Catalysed by [acyl-carrier-protein] S-malonyltransferase: fabD (LACPI_0832).
3. From the substrate of step 1: Acetyl-CoA => Acetyl-[acyl-carrier protein]. Reaction R01624. No gene is listed for this step.
4. Acetyl-[acyl-carrier protein] + Malonyl-[acyl-carrier protein] => Acetoacetyl-[acp]. Reaction R04355 (fabF), as in step 1 of module M00083.
* Alternative to steps 3-4: Acetyl-CoA + Malonyl-[acyl-carrier protein] => Acetoacetyl-[acp]. Acetyl-CoA + Malonyl-[acyl-carrier protein] <=> Acetoacetyl-[acp] + CoA + CO2 (R10707, EC 2.3.1.180). Catalysed by 3-oxoacyl-[acyl-carrier-protein] synthase III: fabH (LACPI_0829).

[Further reactions]
* 3-Oxohexanoyl-CoA <=> Butanoyl-CoA + Acetyl-CoA. Acetyl-CoA + Butanoyl-CoA <=> CoA + 3-Oxohexanoyl-CoA (R01177, EC 2.3.1.9). Catalysed by acetyl-CoA C-acetyltransferase: LACPI_0520.
* Acetoacetyl-CoA <=> Acetyl-CoA. 2 Acetyl-CoA <=> CoA + Acetoacetyl-CoA (R00238, EC 2.3.1.9). Catalysed by acetyl-CoA C-acetyltransferase: LACPI_0520.
* Hexadecanoic acid => Palmitoyl-CoA. ATP + Hexadecanoic acid + CoA <=> AMP + Palmitoyl-CoA + Diphosphate (R01280, EC 6.2.1.3). Catalysed by long-chain-fatty-acid---CoA ligase: vraA (LACPI_0519).
* Hexadecanoyl-[acp] => 3-Oxostearoyl-[acp]. Hexadecanoyl-[acp] + Malonyl-[acyl-carrier protein] <=> 3-Oxostearoyl-[acp] + Acyl-carrier protein + CO2 (R07762, EC 2.3.1.179). Catalysed by 3-oxoacyl-[acyl-carrier-protein] synthase II: fabF.
* 3-Oxostearoyl-[acp] => (3R)-3-Hydroxyoctadecanoyl-[acyl-carrier protein]. 3-Oxostearoyl-[acp] + NADPH + H+ <=> (3R)-3-Hydroxyoctadecanoyl-[acyl-carrier protein] + NADP+ (R07763, EC 1.1.1.100). Catalysed by 3-oxoacyl-[acyl-carrier protein] reductase: fabG1, LACPI_2065.
* (3R)-3-Hydroxyoctadecanoyl-[acyl-carrier protein] => (2E)-Octadecenoyl-[acp]. (3R)-3-Hydroxyoctadecanoyl-[acyl-carrier protein] <=> (2E)-Octadecenoyl-[acp] + H2O (R07764, EC 2.3.1.-, 4.2.1.-). Catalysed by 3-hydroxyacyl-[acyl-carrier-protein] dehydratase: fabZ.
* (2E)-Octadecenoyl-[acp] => Octadecanoyl-[acyl-carrier protein]. (2E)-Octadecenoyl-[acp] + NADH + H+ <=> Octadecanoyl-[acyl-carrier protein] + NAD+ (R07765, EC 1.3.1.9). Catalysed by enoyl-[acyl-carrier protein] reductase II: LACPI_0831.

[Modules complete in this genome]
* beta-Oxidation, acyl-CoA synthesis (M00086)
* Fatty acid biosynthesis, initiation (M00082)
* Fatty acid biosynthesis, elongation (M00083)
